Bile acid metabolism in Klebsiella pneumoniae subsp pneumoniae KPNIH22
Subsystem of AGORA2 Klebsiella pneumoniae subsp pneumoniae KPNIH22, a genome-scale metabolic model of Klebsiella pneumoniae subsp pneumoniae KPNIH22, version 2.01. It holds 3 reactions and 4 genes.
Reactions are grouped by the subsystem they have in other AGORA2 strains.

1. Glycodeoxycholate hydrolysis by bile salt hydrolase (EC 3.5.1.24), periplasmatic
   Glycodeoxycholic Acid + H2O => deoxycholic acid + Glycine + H+  (periplasm)

2. rxn03289
   3alpha,7alpha,12alpha,24-Tetrahydroxy-5beta-cholestanoyl-CoA + NAD+ <=> 3alpha,7alpha,12alpha-trihydroxy-24-oxo-5beta-cholestan-26-oyl-CoA(4-) + H+ + NADH  (cytoplasm)
   Genes: WP_071526697.1 or KPNIH22_RS27775 or KPNIH22_RS08145 or KPNIH22_RS14380

3. Taurodeoxycholate hydrolysis by bile salt hydrolase (EC 3.5.1.24), periplasmatic
   H2O + Taurodeoxycholic acid => deoxycholic acid + Taurine  (periplasm)

Genes: WP_071526697.1, KPNIH22_RS27775, KPNIH22_RS08145, KPNIH22_RS14380